Triacylglycerol Degradation TG(22:1(13Z)/20:1(11Z)/20:1(13Z)) (SMP0014158, PW015022)

Organism: Arabidopsis thaliana
Category: Metabolite Pathway / Metabolic

Summary:
In higher plants, the primary seed storage reserve is triacylglycerol rather than carbohydrates. Thus, triacylglycerol degradation is an important pathway from which plants obtain energy for growth. First, triacylglycerol lipase, an enzyme localized to the oil body (storage vacuole) membrane, catalyzes the conversion of a triglyceride into a 1,2-diglyceride. Second, the predicted enzyme diglyceride lipase (coloured orange in the image) is theorized to catalyze the conversion of a 1,2-diglyceride iinto a 2-acylglycerol. Third, a 2-acylglycerol is spontaneously converted into a 1-monoglyceride. Fourth, acylhydrolase catalyzes the conversion of a 1-monoglyceride into glycerol. Fifth, glycerol kinase catalyzes the conversion of glycerol into glycerol 3-phosphate. Sixth, glycerol-3-phosphate dehydrogenase (coloured dark green in the image), localized to the mitochondrial inner membrane, catalyzes the conversion of glycerol 3-phosphate into glycerone phosphate.

Proteins:
glycerol kinase (NHO1, Q9M8L4); acylhydrolase (DSEL, O49523); glycerol 3-phosphate transporter (?, Z0Z000); glycerol-3-phosphate dehydrogenase (SDP6, Q9SS48); diglyceride lipase (?, Z0Z000); triacylglycerol lipase (SDP1, Q9LZA6)

Metabolites:
11Z-Eicosenoic acid; Adenosine diphosphate; Adenosine triphosphate; DG(22:1(13Z)/20:1(11Z)/0:0); Erucic acid; Glycerol; Glycerol 3-phosphate; Glycerone phosphate; Hydrogen Ion; MG(0:0/20:1(11Z)/0:0); MG(20:1(11Z)/0:0/0:0); Paullinic acid; TG(22:1(13Z)/20:1(11Z)/20:1(13Z)); Water; an electron-transfer quinone; electron-transfer quinol

Reactions:
1. Water + TG(22:1(13Z)/20:1(11Z)/20:1(13Z)) => DG(22:1(13Z)/20:1(11Z)/0:0) + Hydrogen Ion + Paullinic acid; catalyst: triacylglycerol lipase (SDP1); EC 3.1.1.3
2. Water + DG(22:1(13Z)/20:1(11Z)/0:0) => Hydrogen Ion + Erucic acid + MG(0:0/20:1(11Z)/0:0); catalyst: diglyceride lipase (?); EC 3.1.1.34/3.1.1.79
3. MG(0:0/20:1(11Z)/0:0) => MG(20:1(11Z)/0:0/0:0); spontaneous
4. Water + MG(20:1(11Z)/0:0/0:0) => Glycerol + Hydrogen Ion + 11Z-Eicosenoic acid; catalyst: acylhydrolase (DSEL); EC 3.1.1.23
5. Glycerol + Adenosine triphosphate <=> Adenosine diphosphate + Hydrogen Ion + Glycerol 3-phosphate; catalyst: glycerol kinase (NHO1); EC 2.7.1.30
6. Transport: Glycerol 3-phosphate [Cytosol] => Glycerol 3-phosphate [Mitochondrial Inner Membrane]; transporter: glycerol 3-phosphate transporter (?)
7. Glycerol 3-phosphate + an electron-transfer quinone => Glycerone phosphate + electron-transfer quinol; catalyst: glycerol-3-phosphate dehydrogenase (SDP6); EC 1.1.5.3

Linked pathways:
diacylglycerol and triacylglycerol biosynthesis via TG(22:1(13Z)/20:1(11Z)/20:1(13Z))

References:
PMID 22303259, PMID 21477884, PMID 14756771, PMID 12586344, PMID 11130712, PMID 27862469, PMID 11130713